A KEGG organism pathway
Organism: Yarrowia lipolytica (Eukaryotes > Fungi > Ascomycetes > Dipodascomycetes) (part 9 of 10)
Derived from the reference map by orthology, which does not show that the pathway is active here.

[Further reactions]
3'-Phosphoadenylyl sulfate <=> Adenylyl sulfate. 3'-Phosphoadenylyl sulfate + H2O <=> Adenylyl sulfate + Orthophosphate (R00508, EC 3.1.3.7). Catalysed by 3'(2'), 5'-bisphosphate nucleotidase: YALI2_E00782g (2908229), YALI0F27665g.
UDP-alpha-D-galactose <=> alpha-D-Galactosyl-(1->3)-1D-myo-inositol. UDP-alpha-D-galactose + myo-Inositol <=> UDP + alpha-D-Galactosyl-(1->3)-1D-myo-inositol (R01192, EC 2.4.1.123). Catalysed by inositol 3-alpha-galactosyltransferase: YALI0B17050g.
Raffinose <=> Melibiose. Raffinose + H2O <=> Melibiose + D-Fructose (R02410, EC 3.2.1.26). Catalysed by beta-fructofuranosidase: YALI0E26719g.
Stachyose <=> D-Gal alpha 1->6D-Gal alpha 1->6D-Glucose. Stachyose + H2O <=> D-Gal alpha 1->6D-Gal alpha 1->6D-Glucose + D-Fructose (R03635, EC 3.2.1.26). Catalysed by beta-fructofuranosidase: YALI0E26719g.
1-Alkyl-2-acylglycerol <=> 1-Alkyl-2-acylglycerophosphoethanolamine. CDP-ethanolamine + 1-Alkyl-2-acylglycerol <=> CMP + 1-Alkyl-2-acylglycerophosphoethanolamine (R06364, EC 2.7.8.1). Catalysed by ethanolaminephosphotransferase: YALI2_E00531g, YALI0E26565g.
sn-Glycerol 3-phosphate <=> Glycerone phosphate. sn-Glycerol 3-phosphate + NAD+ <=> Glycerone phosphate + NADH + H+ (R00842, EC 1.1.1.8). Catalysed by glycerol-3-phosphate dehydrogenase (NAD+): YALI2_B00056g (2906777), YALI0B02948g.
sn-Glycerol 3-phosphate <=> Glycerol. ATP + Glycerol <=> ADP + sn-Glycerol 3-phosphate (R00847, EC 2.7.1.30). Catalysed by glycerol kinase: YALI2_F00999g (2908247), YALI0F00484g.
sn-Glycerol 3-phosphate <=> Glycerone phosphate. sn-Glycerol 3-phosphate + FAD <=> Glycerone phosphate + FADH2 (R00848, EC 1.1.5.3). Catalysed by glycerol-3-phosphate dehydrogenase: YALI2_C00808g (2907009), YALI0B13970g.
1-Alkyl-2-acetyl-sn-glycerol <=> 2-Acetyl-1-alkyl-sn-glycero-3-phosphocholine. CDP-choline + 1-Alkyl-2-acetyl-sn-glycerol <=> CMP + 2-Acetyl-1-alkyl-sn-glycero-3-phosphocholine (R04321, EC 2.7.8.2). Catalysed by diacylglycerol cholinephosphotransferase: YALI2_C00208g, YALI0C10989g.
2-Acetyl-1-alkyl-sn-glycero-3-phosphocholine <=> 1-Organyl-2-lyso-sn-glycero-3-phosphocholine. Acetyl-CoA + 1-Organyl-2-lyso-sn-glycero-3-phosphocholine <=> CoA + 2-Acetyl-1-alkyl-sn-glycero-3-phosphocholine (R03437, EC 2.3.1.67). Catalysed by lysophospholipid acyltransferase: YALI2_F00603g, YALI0F19514g.
1-Organyl-2-lyso-sn-glycero-3-phosphocholine <=> 1-Radyl-2-acyl-sn-glycero-3-phosphocholine. 1-Radyl-2-acyl-sn-glycero-3-phosphocholine + H2O <=> 1-Organyl-2-lyso-sn-glycero-3-phosphocholine + Carboxylate (R07387, EC 3.1.1.4). Catalysed by TAG lipase / steryl ester hydrolase / phospholipase A2 / LPA acyltransferase: YALI2_F00199g, YALI0F10010g.
2-Acetyl-1-alkyl-sn-glycero-3-phosphocholine <=> 1-Organyl-2-lyso-sn-glycero-3-phosphocholine. 2-Acetyl-1-alkyl-sn-glycero-3-phosphocholine + H2O <=> 1-Organyl-2-lyso-sn-glycero-3-phosphocholine + Acetate (R04452, EC 3.1.1.47). Catalysed by platelet-activating factor acetylhydrolase IB subunit alpha: YALI2_B00013g (2906884), YALI0B00902g.
1,2-Diacyl-sn-glycerol <=> Triacylglycerol. Phospholipid + 1,2-Diacyl-sn-glycerol <=> Lysophospholipid + Triacylglycerol (R05333, EC 2.3.1.158). Catalysed by phospholipid:diacylglycerol acyltransferase: YALI2_E01425g (2911637), YALI0E16797g.
1,2-Diacyl-sn-glycerol <=> Phosphatidate. CTP + 1,2-Diacyl-sn-glycerol <=> CDP + Phosphatidate (R09944, EC 2.7.1.174). Catalysed by diacylglycerol kinase (CTP): YALI2_F00589g (2909033), YALI0F19052g.
N-Acetyl-D-glucosamine 6-phosphate <=> D-Glucosamine 6-phosphate. N-Acetyl-D-glucosamine 6-phosphate + H2O <=> D-Glucosamine 6-phosphate + Acetate (R02059, EC 3.5.1.25). Catalysed by N-acetylglucosamine-6-phosphate deacetylase: YALI2_E01364g (2911804), YALI0E20163g.
cis-4-Hydroxy-D-proline <=> 1-Pyrroline-4-hydroxy-2-carboxylate. cis-4-Hydroxy-D-proline + Oxygen <=> 1-Pyrroline-4-hydroxy-2-carboxylate + Hydrogen peroxide (R04221, EC 1.4.3.3). Catalysed by D-amino-acid oxidase: YALI2_E00907g, YALI2_E00856g, YALI2_F00777g, YALI2_E01352g, YALI0E20735g, YALI0F10197g, YALI0F30591g, YALI0F31427g.
3-(Methylthio)propanoate <=> 1,2-Dihydroxy-5-(methylthio)pent-1-en-3-one. 1,2-Dihydroxy-5-(methylthio)pent-1-en-3-one + Oxygen <=> 3-(Methylthio)propanoate + Formate + CO (R07363, EC 1.13.11.53). Catalysed by 1,2-dihydroxy-3-keto-5-methylthiopentene dioxygenase: YALI2_A00223g, YALI0A14498g.
Ethylene oxide <=> Ethylene glycol. Ethylene oxide + H2O <=> Ethylene glycol (R05842, EC 3.3.2.10). Catalysed by soluble epoxide hydrolase / lipid-phosphate phosphatase: YALI2_B00303g (2909628), YALI2_E00402g (2911786), YALI0C23224g, YALI0E19899g.
Phytic acid <=> 1-Diphosinositol pentakisphosphate. ATP + Phytic acid <=> ADP + 1-Diphosinositol pentakisphosphate (R05799, EC 2.7.4.24). Catalysed by inositol-hexakisphosphate/diphosphoinositol-pentakisphosphate 1-kinase: YALI2_C00394g (2907416), YALI0B13464g.
1-Diphosinositol pentakisphosphate <=> 1D-myo-Inositol 1,5-bis(diphosphate) 2,3,4,6-tetrakisphosphate. ATP + 1-Diphosinositol pentakisphosphate <=> ADP + 1D-myo-Inositol 1,5-bis(diphosphate) 2,3,4,6-tetrakisphosphate (R10548, EC 2.7.4.21). Catalysed by inositol-hexakisphosphate 5-kinase: YALI2_F00698g (2908184), YALI0F14025g.
Phytic acid <=> 5-PP-InsP5. ATP + Phytic acid <=> ADP + 5-PP-InsP5 (R09087, EC 2.7.4.21). Catalysed by inositol-hexakisphosphate 5-kinase: YALI2_F00698g, YALI0F14025g.
5-PP-InsP5 <=> 1D-myo-Inositol 1,5-bis(diphosphate) 2,3,4,6-tetrakisphosphate. ATP + 5-PP-InsP5 <=> ADP + 1D-myo-Inositol 1,5-bis(diphosphate) 2,3,4,6-tetrakisphosphate (R08964, EC 2.7.4.24). Catalysed by inositol-hexakisphosphate/diphosphoinositol-pentakisphosphate 1-kinase: YALI2_C00394g, YALI0B13464g.
Phosphatidylethanolamine <=> Phosphatidate. Phosphatidylethanolamine + H2O <=> Ethanolamine + Phosphatidate (R02051, EC 3.1.4.4). Catalysed by phospholipase D1/2: YALI2_E00378g, YALI0E18898g.
CDP-diacylglycerol <=> Phosphatidylglycerophosphate. CDP-diacylglycerol + sn-Glycerol 3-phosphate <=> CMP + Phosphatidylglycerophosphate (R01801, EC 2.7.8.5). Catalysed by CDP-diacylglycerol---glycerol-3-phosphate 3-phosphatidyltransferase: YALI2_E01478g (2911499), YALI0E14102g.
Phosphatidylglycerophosphate <=> Phosphatidylglycerol. Phosphatidylglycerophosphate + H2O <=> Phosphatidylglycerol + Orthophosphate (R02029, EC 3.1.3.27). Catalysed by phosphatidylglycerophosphatase: YALI2_A00488g (2906466), YALI0A14157g.
CDP-diacylglycerol + Phosphatidylglycerol <=> Cardiolipin. Phosphatidylglycerol + CDP-diacylglycerol <=> Cardiolipin + CMP (R02030, EC 2.7.8.41). Catalysed by cardiolipin synthase (CMP-forming): YALI2_E01036g (2908748), YALI0F23837g.
D-Glucose 6-phosphate <=> D-Glucose. ATP + D-Glucose <=> ADP + D-Glucose 6-phosphate (R00299, EC 2.7.1.1). Catalysed by hexokinase: YALI2_E00408g, YALI2_E00309g, YALI0B22308g, YALI0E15488g, YALI0E20207g.
D-Glucose 6-phosphate <=> D-Fructose 6-phosphate (R00771, EC 5.3.1.9). Catalysed by glucose-6-phosphate isomerase: YALI2_F00832g, YALI0F07711g.
D-Glucose 6-phosphate <=> 1D-myo-Inositol 3-phosphate (R07324, EC 5.5.1.4). Catalysed by myo-inositol-1-phosphate synthase: YALI2_B00083g (2906699), YALI0B04312g.
D-Ornithine <=> 5-Amino-2-oxopentanoic acid. D-Ornithine + H2O + Oxygen <=> 5-Amino-2-oxopentanoic acid + Ammonia + Hydrogen peroxide (R02457, EC 1.4.3.3). Catalysed by D-amino-acid oxidase: YALI2_E00907g, YALI2_E00856g, YALI2_F00777g, YALI2_E01352g, YALI0E20735g, YALI0F10197g, YALI0F30591g, YALI0F31427g.
D-Ornithine <=> D-Arginine. D-Arginine + H2O <=> D-Ornithine + Urea (R02458, EC 3.5.3.10). Catalysed by guanidinobutyrase / D-arginase: YALI2_E00097g (2912184), YALI0E04202g.
Glutathione <=> Cys-Gly. Glutathione + H2O <=> Cys-Gly + L-Glutamate (R00494, EC 3.4.19.13). Catalysed by gamma-glutamyltranspeptidase / glutathione hydrolase: YALI2_C00974g (2909422), YALI2_B00252g (2909890), YALI0C11363g, YALI0C20669g.
Cys-Gly <=> Glycine + L-Cysteine. Cys-Gly + H2O <=> L-Cysteine + Glycine (R00899, EC 3.4.13.-). Catalysed by Cys-Gly metallodipeptidase DUG1: YALI2_C00305g (2907285), YALI2_F00620g (2908360), YALI0B09427g, YALI0F17842g.
Glutathione <=> (5-L-Glutamyl)-L-amino acid. Glutathione + L-Amino acid <=> Cys-Gly + (5-L-Glutamyl)-L-amino acid (R01262, EC 2.3.2.2). Catalysed by gamma-glutamyltranspeptidase / glutathione hydrolase: YALI2_C00974g, YALI2_B00252g, YALI0C11363g, YALI0C20669g.
Glutathione <=> R-S-Glutathione. RX + Glutathione <=> Halide + R-S-Glutathione (R03522, EC 2.5.1.18). Catalysed by glutathione S-transferase: YALI0A06743g, YALI0C03069g, YALI0C21021g, YALI0E03586g, YALI0E19745g, YALI0F25575g.
R-S-Glutathione <=> R-S-Cysteinylglycine. R-S-Glutathione + H2O <=> R-S-Cysteinylglycine + L-Glutamate (R03916, EC 2.3.2.2). Catalysed by gamma-glutamyltranspeptidase / glutathione hydrolase: YALI2_C00974g, YALI2_B00252g, YALI0C11363g, YALI0C20669g.
R-S-Cysteinylglycine <=> S-Substituted L-cysteine. R-S-Cysteinylglycine + H2O <=> S-Substituted L-cysteine + Glycine (R04951, EC 3.4.13.-). Catalysed by Cys-Gly metallodipeptidase DUG1: YALI2_C00305g, YALI2_F00620g, YALI0B09427g, YALI0F17842g.
Glutathione disulfide <=> Glutathione. 2 Glutathione + NADP+ <=> Glutathione disulfide + NADPH + H+ (R00115, EC 1.8.1.7). Catalysed by glutathione reductase (NADPH): YALI2_E01403g (2911696), YALI0E18029g.
Glutathione <=> 5-Oxoproline + Cys-Gly. Glutathione <=> Cys-Gly + 5-Oxoproline (R11861, EC 4.3.2.7). Catalysed by glutathione-specific gamma-glutamylcyclotransferase: YALI2_E00985g (2909041), YALI0F26103g.
Glutathione disulfide <=> Glutathione. 2 Glutathione + ROOH <=> Glutathione disulfide + H2O + ROH (R12578, EC 1.11.1.27). Catalysed by glutaredoxin/glutathione-dependent peroxiredoxin: YALI2_A00391g (2906475), YALI2_F00818g (2908527), YALI0A19426g, YALI0F08195g.
Dolichyl diphosphate <=> Dolichyl phosphate. Dolichyl diphosphate + H2O <=> Dolichyl phosphate + Orthophosphate (R01004, EC 3.6.1.43). Catalysed by dolichyldiphosphatase: YALI2_D00724g (2911055), YALI0D21032g.
P1,P3-Bis(5'-adenosyl) triphosphate <=> ADP. P1,P3-Bis(5'-adenosyl) triphosphate + H2O <=> ADP + AMP (R00187, EC 3.6.1.29). Catalysed by bis(5'-adenosyl)-triphosphatase: YALI2_F00429g (7009592), YALI0E32736g.
L-Asparagine <=> L-Aspartate. ATP + L-Aspartate + L-Glutamine + H2O <=> AMP + Diphosphate + L-Asparagine + L-Glutamate (R00578, EC 6.3.5.4). Catalysed by asparagine synthase (glutamine-hydrolysing): YALI2_A00210g (2906288), YALI0A13387g.
ITP <=> IDP. ITP + H2O <=> IDP + Orthophosphate (R00719, EC 3.6.1.5). Catalysed by Golgi apyrase: YALI2_A00017g, YALI2_B00426g, YALI0A00913g, YALI0C19712g.
IDP <=> IMP. IDP + H2O <=> IMP + Orthophosphate (R00961, EC 3.6.1.5). Catalysed by Golgi apyrase: YALI2_A00017g, YALI2_B00426g, YALI0A00913g, YALI0C19712g.
ITP <=> IMP. ITP + H2O <=> IMP + Diphosphate (R00720, EC 3.6.1.66). Catalysed by XTP/dITP diphosphohydrolase: YALI2_C00595g, YALI0B22924g.
ITP <=> IDP. ATP + IDP <=> ADP + ITP (R00722, EC 2.7.4.6). Catalysed by nucleoside-diphosphate kinase: YALI2_F00180g, YALI0F09229g.
Ethanol <=> Acetaldehyde. Ethanol + NAD+ <=> Acetaldehyde + NADH + H+ (R00754, EC 1.1.1.1). Catalysed by S-(hydroxymethyl)glutathione dehydrogenase / alcohol dehydrogenase: YALI2_F00789g, YALI0F09603g; alcohol dehydrogenase, propanol-preferring: YALI2_A00240g, YALI2_A00254g, YALI2_D00627g, YALI2_E01410g, YALI2_E01608g, YALI2_E01768g, YALI0A15147g, YALI0A16379g, YALI0D25630g, YALI0E07766g, YALI0E17787g.
2-(alpha-Hydroxyethyl)thiamine diphosphate <=> Acetaldehyde. Acetaldehyde + Thiamin diphosphate <=> 2-(alpha-Hydroxyethyl)thiamine diphosphate (R00755, EC 4.1.1.1). Catalysed by pyruvate decarboxylase: YALI2_D00981g (2910787), YALI2_D00201g (2910997), YALI0D06930g, YALI0D10131g.
Dolichyl phosphate D-mannose <=> GDP-mannose + Dolichyl phosphate. GDP-mannose + Dolichyl phosphate <=> GDP + Dolichyl phosphate D-mannose (R01009, EC 2.4.1.83). Catalysed by dolichol-phosphate mannosyltransferase: YALI2_D00118g (2910867), YALI0D06281g; dolichol phosphate-mannose biosynthesis regulatory protein: YALI2_C00964g, YALI0B05500g; dolichol-phosphate mannosyltransferase subunit 3: YALI2_A00284g (2906147), YALI0A18656g.
D-Ribose <=> D-Ribose 5-phosphate. ATP + D-Ribose <=> ADP + D-Ribose 5-phosphate (R01051, EC 2.7.1.15). Catalysed by ribokinase: YALI2_C00422g (2907343), YALI0B14927g.
ADP-ribose <=> D-Ribose 5-phosphate. ADP-ribose + H2O <=> AMP + D-Ribose 5-phosphate (R01054, EC 3.6.1.13, 3.6.1.-). Catalysed by ADP-ribose diphosphatase: YALI2_E00984g (2908113), YALI0F26125g.
Nicotinamide-beta-riboside <=> Nicotinamide. Nicotinamide-beta-riboside + H2O <=> Nicotinamide + D-Ribose (R01273, EC 3.2.2.3). Catalysed by uridine nucleosidase: YALI2_F00923g, YALI0F03597g.
2-Oxosuccinamate <=> Oxaloacetate. 2-Oxosuccinamate + H2O <=> Oxaloacetate + Ammonia (R00348, EC 3.5.1.3). Catalysed by omega-amidase: YALI2_C00934g, YALI0B07359g.
Acyl-[acyl-carrier protein] <=> trans-2,3-Dehydroacyl-[acyl-carrier protein]. Acyl-[acyl-carrier protein] + NADP+ <=> trans-2,3-Dehydroacyl-[acyl-carrier protein] + NADPH + H+ (R01404, EC 1.3.1.-). Catalysed by fatty acid synthase subunit beta, fungi type: YALI2_C00780g, YALI0B15059g; mitochondrial enoyl-[acyl-carrier protein] reductase / trans-2-enoyl-CoA reductase: YALI2_B00429g, YALI0C19624g.
5-Methylcytosine <=> Thymine. 5-Methylcytosine + H2O <=> Thymine + Ammonia (R01411, EC 3.5.4.1). Catalysed by cytosine/creatinine deaminase: YALI2_E01069g, YALI0F22517g.
D-Arabinono-1,4-lactone <=> D-Arabinose. D-Arabinose + NAD+ <=> D-Arabinono-1,4-lactone + NADH + H+ (R01574, EC 1.1.1.116). Catalysed by D-arabinose 1-dehydrogenase: YALI2_E00901g (2907909), YALI0F30811g.
D-Arabinono-1,4-lactone <=> Dehydro-D-arabinono-1,4-lactone. D-Arabinono-1,4-lactone + Oxygen <=> Dehydro-D-arabinono-1,4-lactone + Hydrogen peroxide (R02715, EC 1.1.3.37). Catalysed by D-arabinono-1,4-lactone oxidase: YALI2_A00352g (2906352), YALI0A21263g.
D-Xylose <=> Xylitol. Xylitol + NADP+ <=> D-Xylose + NADPH + H+ (R01431, EC 1.1.1.307, 1.1.1.431). Catalysed by D-xylose reductase: YALI2_D00962g (2910903), YALI0D07634g.
D-Xylose <=> Xylitol. Xylitol + NAD+ <=> D-Xylose + NADH + H+ (R09477, EC 1.1.1.307, 1.1.1.430). Catalysed by D-xylose reductase: YALI2_D00962g, YALI0D07634g.
Deoxycytidine <=> dCMP. dCMP + H2O <=> Deoxycytidine + Orthophosphate (R01664, EC 3.1.3.5, 3.1.3.89). Catalysed by 5'/3'-nucleotidase: YALI2_A00563g, YALI2_B00424g, YALI2_D01062g, YALI0A08217g, YALI0C19866g, YALI0D03465g; 5'-deoxynucleotidase: YALI2_C00461g, YALI2_E01765g, YALI0B16566g.
Pyridoxal <=> Pyridoxine. Pyridoxine + NADP+ <=> Pyridoxal + NADPH + H+ (R01708, EC 1.1.1.65). Catalysed by pyridoxine 4-dehydrogenase: YALI2_F00033g (2908144), YALI0F02013g.
Pyridoxal <=> Pyridoxamine. Pyridoxamine + H2O + Oxygen <=> Pyridoxal + Ammonia + Hydrogen peroxide (R01710, EC 1.4.3.5). Catalysed by pyridoxamine 5'-phosphate oxidase: YALI2_B00085g, YALI2_D00832g, YALI0B04356g, YALI0D14322g.
Pyridoxal <=> Pyridoxine. Pyridoxine + Oxygen <=> Pyridoxal + Hydrogen peroxide (R01711, EC 1.4.3.5). Catalysed by pyridoxamine 5'-phosphate oxidase: YALI2_B00085g, YALI2_D00832g, YALI0B04356g, YALI0D14322g.
(R)-S-Lactoylglutathione <=> (R)-Lactate. (R)-S-Lactoylglutathione + H2O <=> Glutathione + (R)-Lactate (R01736, EC 3.1.2.6). Catalysed by hydroxyacylglutathione hydrolase: YALI2_D00133g (2910789), YALI0D06974g.
O-Acetyl-L-homoserine <=> L-Homoserine. Acetyl-CoA + L-Homoserine <=> CoA + O-Acetyl-L-homoserine (R01776, EC 2.3.1.31). Catalysed by homoserine O-acetyltransferase/O-succinyltransferase: YALI2_E01747g, YALI0E00836g.
D-Glucosamine <=> D-Glucosamine 6-phosphate. ATP + D-Glucosamine <=> ADP + D-Glucosamine 6-phosphate (R01961, EC 2.7.1.1). Catalysed by hexokinase: YALI2_E00408g, YALI2_E00309g, YALI0B22308g, YALI0E15488g, YALI0E20207g.
O-Acetyl-L-homoserine <=> L-Homocysteine. O-Acetyl-L-homoserine + Thiosulfate + Thioredoxin + H+ <=> L-Homocysteine + Sulfite + Thioredoxin disulfide + Acetate (R02026). Catalysed by cystathionine gamma-synthase: YALI2_D00783g, YALI0D17402g.
Imidazole-4-acetaldehyde <=> Imidazole-4-acetate. Imidazole-4-acetaldehyde + NAD+ + H2O <=> Imidazole-4-acetate + NADH + H+ (R04065, EC 1.2.1.3). Catalysed by aldehyde dehydrogenase (NAD+): YALI2_A00423g, YALI2_B00020g, YALI2_E01038g, YALI2_F00086g, YALI2_C01148g, YALI2_D00150g, YALI2_E00008g, YALI2_D00619g, YALI0A17875g, YALI0B01298g, YALI0C03025g, YALI0D07942g, YALI0E00264g, YALI0F04444g, YALI0F23793g.
5alpha-Pregnane-3,20-dione <=> Progesterone. 5alpha-Pregnane-3,20-dione + NADP+ <=> Progesterone + NADPH + H+ (R02208, EC 1.3.1.22). Catalysed by 3-oxo-5-alpha-steroid 4-dehydrogenase 3 / polyprenol reductase: YALI2_E00165g, YALI0E07788g.
(S)-Lactaldehyde <=> Methylglyoxal. (S)-Lactaldehyde + NADP+ <=> Methylglyoxal + NADPH + H+ (R02260, EC 1.1.1.283). Catalysed by NADPH-dependent methylglyoxal reductase: YALI2_C00925g (2907000), YALI2_E01009g (2907995), YALI2_F00797g (2908334), YALI2_F00796g (2908335), YALI2_C00215g (2909426), YALI2_B00418g (2909903), YALI2_D00249g (2910136), YALI2_D00882g (2910361), YALI2_D00935g (2910674), YALI2_D00978g (2910793), YALI2_F00044g (90949783), YALI0B08052g, YALI0C11451g, YALI0C20251g, YALI0D07062g, YALI0D08778g, YALI0D11616g, YALI0D12386g, YALI0F09075g, YALI0F09097g, YALI0F24937g.
Arachidonate <=> Phosphatidylcholine. Phosphatidylcholine + H2O <=> 1-Acyl-sn-glycero-3-phosphocholine + Arachidonate (R01317, EC 3.1.1.4). Catalysed by TAG lipase / steryl ester hydrolase / phospholipase A2 / LPA acyltransferase: YALI2_F00199g, YALI0F10010g.
14,15-EET <=> 14,15-DHET. 14,15-EET + H2O <=> 14,15-DHET (R07108, EC 3.3.2.10). Catalysed by soluble epoxide hydrolase / lipid-phosphate phosphatase: YALI2_B00303g, YALI2_E00402g, YALI0C23224g, YALI0E19899g.
11,12-EET <=> 11,12-DHET. 11,12-EET + H2O <=> 11,12-DHET (R07109, EC 3.3.2.10). Catalysed by soluble epoxide hydrolase / lipid-phosphate phosphatase: YALI2_B00303g, YALI2_E00402g, YALI0C23224g, YALI0E19899g.
8,9-EET <=> 8,9-DHET. 8,9-EET + H2O <=> 8,9-DHET (R07110, EC 3.3.2.10). Catalysed by soluble epoxide hydrolase / lipid-phosphate phosphatase: YALI2_B00303g, YALI2_E00402g, YALI0C23224g, YALI0E19899g.
5,6-EET <=> 5,6-DHET. 5,6-EET + H2O <=> 5,6-DHET (R07111, EC 3.3.2.10). Catalysed by soluble epoxide hydrolase / lipid-phosphate phosphatase: YALI2_B00303g, YALI2_E00402g, YALI0C23224g, YALI0E19899g.
Nicotinamide-beta-riboside <=> Nicotinamide. Nicotinamide-beta-riboside + Orthophosphate <=> Nicotinamide + alpha-D-Ribose 1-phosphate (R02294, EC 2.4.2.1). Catalysed by purine-nucleoside phosphorylase: YALI2_E00830g, YALI0F30129g.
Nicotinamide-beta-riboside <=> Nicotinamide D-ribonucleotide. Nicotinamide D-ribonucleotide + H2O <=> Nicotinamide-beta-riboside + Orthophosphate (R02323, EC 3.1.3.5, 3.1.3.-). Catalysed by 5'/3'-nucleotidase: YALI2_A00563g, YALI2_B00424g, YALI2_D01062g, YALI0A08217g, YALI0C19866g, YALI0D03465g; IMP and pyridine-specific 5'-nucleotidase: YALI2_E00241g, YALI0E11913g; pyrimidine and pyridine-specific 5'-nucleotidase: YALI2_E00972g, YALI0F26785g.
Nicotinamide D-ribonucleotide <=> NAD+. NAD+ + H2O <=> AMP + Nicotinamide D-ribonucleotide (R00103, EC 3.6.1.22). Catalysed by NAD+ diphosphatase: YALI2_F00817g, YALI0F08283g.
Nicotinamide D-ribonucleotide <=> NAD+. ATP + Nicotinamide D-ribonucleotide <=> Diphosphate + NAD+ (R00137, EC 2.7.7.1, 2.7.7.18). Catalysed by nicotinamide mononucleotide adenylyltransferase: YALI2_E01245g, YALI0E25652g; nicotinamide-nucleotide adenylyltransferase: YALI2_A00303g, YALI0A19624g.
Nicotinamide-beta-riboside <=> Nicotinamide D-ribonucleotide. ATP + Nicotinamide-beta-riboside <=> ADP + Nicotinamide D-ribonucleotide (R02324, EC 2.7.1.22). Catalysed by nicotinamide/nicotinate riboside kinase: YALI2_C00416g, YALI0B14729g.
2-Dehydro-3-deoxy-L-rhamnonate <=> (S)-Lactaldehyde. 2-Dehydro-3-deoxy-L-rhamnonate <=> (S)-Lactaldehyde + Pyruvate (R02261, EC 4.1.2.53). Catalysed by 2-keto-3-deoxy-L-rhamnonate aldolase: YALI2_C00616g (2906980), YALI0B23100g.
Deoxycytidine <=> Deoxyuridine. Deoxycytidine + H2O <=> Deoxyuridine + Ammonia (R02485, EC 3.5.4.5). Catalysed by cytidine deaminase: YALI2_D00341g, YALI0D17072g.
Deoxyuridine <=> dUMP. dUMP + H2O <=> Deoxyuridine + Orthophosphate (R02102, EC 3.1.3.5, 3.1.3.89). Catalysed by 5'/3'-nucleotidase: YALI2_A00563g, YALI2_B00424g, YALI2_D01062g, YALI0A08217g, YALI0C19866g, YALI0D03465g; 5'-deoxynucleotidase: YALI2_C00461g, YALI2_E01765g, YALI0B16566g.
Deoxyuridine <=> Uracil. Deoxyuridine + Orthophosphate <=> Uracil + 2-Deoxy-D-ribose 1-phosphate (R02484, EC 2.4.2.1). Catalysed by purine-nucleoside phosphorylase: YALI2_E00830g, YALI0F30129g.
Cinnamoyl-CoA <=> trans-Cinnamate. ATP + trans-Cinnamate + CoA <=> AMP + Diphosphate + Cinnamoyl-CoA (R02255, EC 6.2.1.12). Catalysed by 4-coumarate--CoA ligase: YALI2_A00487g, YALI2_A00238g, YALI2_F00853g, YALI2_E00412g, YALI2_E00242g, YALI2_E01510g, YALI0A14234g, YALI0A15103g, YALI0D17314g, YALI0E11979g, YALI0E12419g, YALI0E20405g, YALI0F06556g.
(R)-S-Lactoylglutathione <=> Methylglyoxal. (R)-S-Lactoylglutathione <=> Glutathione + Methylglyoxal (R02530, EC 4.4.1.5). Catalysed by lactoylglutathione lyase: YALI2_E01277g (2912696), YALI0E24057g.
N-Trimethyl-2-aminoethylphosphonate <=> CMP-N-trimethyl-2-aminoethylphosphonate. CTP + N-Trimethyl-2-aminoethylphosphonate <=> Diphosphate + CMP-N-trimethyl-2-aminoethylphosphonate (R02590, EC 2.7.7.15). Catalysed by choline-phosphate cytidylyltransferase: YALI2_D00374g, YALI0D18271g.
CMP-N-trimethyl-2-aminoethylphosphonate <=> Diacylglyceryl-N-trimethyl-2-aminoethylphosphonate. CMP-N-trimethyl-2-aminoethylphosphonate + 1,2-Diacyl-sn-glycerol <=> CMP + Diacylglyceryl-N-trimethyl-2-aminoethylphosphonate (R04922, EC 2.7.8.2). Catalysed by diacylglycerol cholinephosphotransferase: YALI2_C00208g, YALI0C10989g.
beta-D-Fructose 6-phosphate <=> alpha-D-Glucose 6-phosphate. alpha-D-Glucose 6-phosphate <=> beta-D-Fructose 6-phosphate (R02740, EC 5.3.1.9). Catalysed by glucose-6-phosphate isomerase: YALI2_F00832g, YALI0F07711g.
2-Deoxy-D-ribose 5-phosphate <=> Deoxyribose. 2-Deoxy-D-ribose 5-phosphate + ADP <=> Deoxyribose + ATP (R02750, EC 2.7.1.15). Catalysed by ribokinase: YALI2_C00422g, YALI0B14927g.
3-Oxoacyl-[acyl-carrier protein] <=> (3R)-3-Hydroxyacyl-[acyl-carrier protein]. (3R)-3-Hydroxyacyl-[acyl-carrier protein] + NADP+ <=> 3-Oxoacyl-[acyl-carrier protein] + NADPH + H+ (R02767, EC 1.1.1.100). Catalysed by 3-oxoacyl-[acyl-carrier protein] reductase: YALI2_B00241g, YALI0C19965g.
XTP <=> Xanthosine 5'-phosphate. XTP + H2O <=> Xanthosine 5'-phosphate + Diphosphate (R02720, EC 3.6.1.66). Catalysed by XTP/dITP diphosphohydrolase: YALI2_C00595g, YALI0B22924g.
Pantetheine <=> Pantetheine 4'-phosphate. ATP + Pantetheine <=> ADP + Pantetheine 4'-phosphate (R02971, EC 2.7.1.33). Catalysed by type II pantothenate kinase: YALI2_D00632g, YALI0D25476g.
Leukotriene B4 <=> Leukotriene A4. Leukotriene A4 + H2O <=> Leukotriene B4 (R03057, EC 3.3.2.6). Catalysed by leukotriene-A4 hydrolase: YALI2_F01000g (2908541), YALI0F00396g.
O-Acetyl-L-homoserine <=> L-Cystathionine. O-Acetyl-L-homoserine + L-Cysteine <=> L-Cystathionine + Acetate (R03217, EC 2.5.1.48). Catalysed by cystathionine gamma-synthase: YALI2_D00783g, YALI0D17402g.
4-Trimethylammoniobutanal <=> 4-Trimethylammoniobutanoate. 4-Trimethylammoniobutanal + NAD+ + H2O <=> 4-Trimethylammoniobutanoate + NADH + H+ (R03283, EC 1.2.1.3). Catalysed by aldehyde dehydrogenase (NAD+): YALI2_A00423g, YALI2_B00020g, YALI2_E01038g, YALI2_F00086g, YALI2_C01148g, YALI2_D00150g, YALI2_E00008g, YALI2_D00619g, YALI0A17875g, YALI0B01298g, YALI0C03025g, YALI0D07942g, YALI0E00264g, YALI0F04444g, YALI0F23793g.
Pseudouridine <=> Pseudouridine 5'-phosphate. ATP + Pseudouridine <=> ADP + Pseudouridine 5'-phosphate (R03315, EC 2.7.1.83). Catalysed by pseudouridylate synthase / pseudouridine kinase: YALI0D11682g.
N6,N6,N6-Trimethyl-L-lysine <=> (3S)-3-Hydroxy-N6,N6,N6-trimethyl-L-lysine. N6,N6,N6-Trimethyl-L-lysine + 2-Oxoglutarate + Oxygen <=> (3S)-3-Hydroxy-N6,N6,N6-trimethyl-L-lysine + Succinate + CO2 (R03451, EC 1.14.11.8). Catalysed by trimethyllysine dioxygenase: YALI2_C00990g (2909477), YALI0C10604g.
2-Hydroxyglutarate <=> 2-Oxoglutarate. 2-Hydroxyglutarate + FAD <=> 2-Oxoglutarate + FADH2 (R03534, EC 1.1.99.2). Catalysed by 2-hydroxyglutarate dehydrogenase: YALI2_D00085g (2910634), YALI0D04312g.
3'-AMP <=> Adenosine. 3'-AMP + H2O <=> Adenosine + Orthophosphate (R01562, EC 3.1.3.6). Catalysed by 5'/3'-nucleotidase: YALI2_A00563g, YALI2_B00424g, YALI2_D01062g, YALI0A08217g, YALI0C19866g, YALI0D03465g.
3'-UMP <=> Uridine. 3'-UMP + H2O <=> Uridine + Orthophosphate (R01877, EC 3.1.3.6). Catalysed by 5'/3'-nucleotidase: YALI2_A00563g, YALI2_B00424g, YALI2_D01062g, YALI0A08217g, YALI0C19866g, YALI0D03465g.
Carbamate <=> Carbamoyl phosphate. ATP + Carbamate <=> ADP + Carbamoyl phosphate (R01395, EC 6.3.5.5). Catalysed by carbamoyl-phosphate synthase large subunit: YALI2_B00320g, YALI0C23969g; carbamoyl-phosphate synthase small subunit: YALI2_D00140g, YALI0D07370g; carbamoyl-phosphate synthase / aspartate carbamoyltransferase: YALI2_E01571g, YALI0E09493g.
D-Allose 6-phosphate <=> D-Allulose 6-phosphate (R09030, EC 5.3.1.6). Catalysed by ribose 5-phosphate isomerase B: YALI2_F00027g, YALI0F01628g.
Linoleate <=> Phosphatidylcholine. Phosphatidylcholine + H2O <=> 1-Acyl-sn-glycero-3-phosphocholine + Linoleate (R07064, EC 3.1.1.4). Catalysed by TAG lipase / steryl ester hydrolase / phospholipase A2 / LPA acyltransferase: YALI2_F00199g, YALI0F10010g.
Glutaminyl-tRNA <=> L-Glutamine. ATP + L-Glutamine + tRNA(Gln) <=> AMP + Diphosphate + Glutaminyl-tRNA (R03652, EC 6.1.1.18). Catalysed by glutaminyl-tRNA synthetase: YALI2_C00061g (2909912), YALI0C03674g.
Aminoacetone <=> Methylglyoxal. Aminoacetone + H2O + Oxygen <=> Methylglyoxal + Ammonia + Hydrogen peroxide (R02529, EC 1.4.3.21). Catalysed by primary-amine oxidase: YALI2_A00255g, YALI2_B00448g, YALI2_B00296g, YALI0A16445g, YALI0C18315g, YALI0C22792g.
Phylloquinone <=> Phylloquinol. Phylloquinone + NADH + H+ <=> Phylloquinol + NAD+ (R03816, EC 1.6.5.2). Catalysed by NAD(P)H dehydrogenase (quinone): YALI2_C00256g, YALI2_C00255g, YALI2_B00428g, YALI2_B00235g, YALI2_E01470g, YALI2_E00345g, YALI0B07007g, YALI0B07029g, YALI0C19646g, YALI0C19668g, YALI0E14366g, YALI0E17281g.
Tryparedoxin <=> Tryparedoxin disulfide. 2'-Deoxyribonucleoside diphosphate + Tryparedoxin disulfide + H2O <=> Ribonucleoside diphosphate + Tryparedoxin (R08363, EC 1.17.4.1). Catalysed by ribonucleoside-diphosphate reductase subunit M1: YALI2_E00863g, YALI2_D01065g, YALI0D03333g, YALI0F31735g; ribonucleoside-diphosphate reductase subunit M2: YALI2_B00588g, YALI0B03630g.
Protein lysine <=> Protein N6-methyl-L-lysine. Protein lysine + S-Adenosyl-L-methionine <=> Protein N6-methyl-L-lysine + S-Adenosyl-L-homocysteine (R03875, EC 2.1.1.354, 2.1.1.359, 2.1.1.360). Catalysed by [histone H3]-lysine4 N-trimethyltransferase ASH1L: YALI2_D00457g (2911084), YALI0D21684g; [histone H3]-lysine4 N-trimethyltransferase SETD1: YALI2_C00421g (2907346), YALI0B14883g; [histone H3]-lysine79 N-trimethyltransferase: YALI2_E00457g (2912906), YALI0E22715g; [histone H3]-lysine36 N-trimethyltransferase: YALI2_E01397g (2911710), YALI0E18260g.
Protein N6-methyl-L-lysine <=> Protein N6,N6-dimethyl-L-lysine. S-Adenosyl-L-methionine + Protein N6-methyl-L-lysine <=> S-Adenosyl-L-homocysteine + Protein N6,N6-dimethyl-L-lysine (R04866, EC 2.1.1.354, 2.1.1.359, 2.1.1.360, 2.1.1.362). Catalysed by [histone H3]-lysine4 N-trimethyltransferase ASH1L: YALI2_D00457g, YALI0D21684g; [histone H3]-lysine4 N-trimethyltransferase SETD1: YALI2_C00421g, YALI0B14883g; [histone H3]-lysine79 N-trimethyltransferase: YALI2_E00457g, YALI0E22715g; [histone H4]-N-methyl-L-lysine20 N-methyltransferase: YALI2_E01331g (2911957), YALI0E21802g; [histone H3]-lysine36 N-trimethyltransferase: YALI2_E01397g, YALI0E18260g.
Protein N6,N6-dimethyl-L-lysine <=> Protein N6,N6,N6-trimethyl-L-lysine. S-Adenosyl-L-methionine + Protein N6,N6-dimethyl-L-lysine <=> S-Adenosyl-L-homocysteine + Protein N6,N6,N6-trimethyl-L-lysine (R04867, EC 2.1.1.354, 2.1.1.359, 2.1.1.360). Catalysed by [histone H3]-lysine4 N-trimethyltransferase ASH1L: YALI2_D00457g, YALI0D21684g; [histone H3]-lysine4 N-trimethyltransferase SETD1: YALI2_C00421g, YALI0B14883g; [histone H3]-lysine79 N-trimethyltransferase: YALI2_E00457g, YALI0E22715g; [histone H3]-lysine36 N-trimethyltransferase: YALI2_E01397g, YALI0E18260g.

The pathway described above: Metabolic pathways - Yarrowia lipolytica
KEGG pathway yli01100
